ModelinRefCondition_pre3a (SystemsBioinformatics/cbmpy): Folate Metabolism
Organism: an organism or community that the file does not name
12 reactions.
The model file names no subsystems; reactions are grouped by the subsystem or pathway that their identifiers have in BiGG, VMH, KEGG or MetaCyc, so a group may be only a fragment of its pathway.

1. 2-amino-4-hydroxy-6-hydroxymethyldihydropteridine diphosphokinase
   ATP + 2-Amino-4-hydroxy-6-hydroxymethyl-7,8-dihydropteridine => H+ + AMP + 2-Amino-4-hydroxy-6-hydroxymethyl-7,8-dihydropteridine diphosphate  (cytosol)

2. dihydropteroate synthase, EC 2.5.1.15
   2-Amino-4-hydroxy-6-hydroxymethyl-7,8-dihydropteridine diphosphate + 4-Aminobenzoate => Diphosphate + Dihydropteroate  (cytosol)

3. aminomethyltransferase
   H+ + 5-Formyltetrahydrofolate <=> H2O + 5,10-Methenyltetrahydrofolate  (cytosol)

4. methenyltetrahydrofolate cyclohydrolase, EC 1.5.1.15, 3.5.4.9
   H2O + 5,10-Methenyltetrahydrofolate <=> H+ + 10-Formyltetrahydrofolate  (cytosol)

5. formyltetrahydrofolate deformylase, EC 3.5.1.10
   H2O + 10-Formyltetrahydrofolate => H+ + 5,6,7,8-Tetrahydrofolate + Formate  (cytosol)

6. formate-tetrahydrofolate ligase, EC 6.3.4.3
   ATP + 5,6,7,8-Tetrahydrofolate + Formate => ADP + Phosphate + 10-Formyltetrahydrofolate  (cytosol)

7. Glycine Cleavage System, EC 1.4.4.2, 1.8.1.4, 2.1.2.10
   NAD+ + 5,6,7,8-Tetrahydrofolate + Glycine => NADH + CO2 + Ammonium + 5,10-Methylenetetrahydrofolate  (cytosol)

8. 5,10-methylenetetrahydrofolate reductase (NADH), EC 1.5.1.20
   2 H+ + NADH + 5,10-Methylenetetrahydrofolate => NAD+ + 5-Methyltetrahydrofolate  (cytosol)

9. methylenetetrahydrofolate dehydrogenase (NADP), EC 1.5.1.5
   NADP+ + 5,10-Methylenetetrahydrofolate => NADPH + 5,10-Methenyltetrahydrofolate  (cytosol)

10. methylenetetrahydrofolate dehydrogenase (NAD), EC 1.5.1.15
   NAD+ + 5,10-Methylenetetrahydrofolate => NADH + 5,10-Methenyltetrahydrofolate  (cytosol)

11. Tetrahydrofolate_L-glutamate gamma-ligase (ADP-forming), EC 6.3.2.17
   ATP + L-Glutamate + 5,6,7,8-Tetrahydrofolate <=> ADP + H+ + Phosphate + Tetrahydrofolyl-[Glu](2)  (cytosol)

12. Glycolaldehyde dehydrogenase, EC 1.2.1.21
   NAD+ + H2O + Glycolaldehyde => 2 H+ + NADH + Glycolate  (cytosol)